Cardiolipin Biosynthesis CL(a-13:0/15:0/i-19:0/20:0) (SMP0311393)

Organism: Mus musculus
Category: Metabolite Pathway / Metabolic

Description:
Cardiolipin (CL) is an important component of the inner mitochondrial membrane where it constitutes about 20% of the total lipid composition. It is essential for the optimal function of numerous enzymes that are involved in mitochondrial energy metabolism (Wikipedia). Cardiolipin biosynthesis occurs mainly in the mitochondria, but there also exists an alternative synthesis route for CDP-diacylglycerol that takes place in the endoplasmic reticulum. This second route may supplement this pathway. All membrane-localized enzymes are coloured dark green in the image. First, dihydroxyacetone phosphate (or glycerone phosphate) from glycolysis is used by the cytosolic enzyme glycerol-3-phosphate dehydrogenase [NAD(+)] to synthesize sn-glycerol 3-phosphate. Second, the mitochondrial outer membrane enzyme glycerol-3-phosphate acyltransferase esterifies an acyl-group to the sn-1 position of sn-glycerol 3-phosphate to form 1-acyl-sn-glycerol 3-phosphate (lysophosphatidic acid or LPA). Third, the enzyme 1-acyl-sn-glycerol-3-phosphate acyltransferase converts LPA into phosphatidic acid (PA or 1,2-diacyl-sn-glycerol 3-phosphate) by esterifying an acyl-group to the sn-2 position of the glycerol backbone. PA is then transferred to the inner mitochondrial membrane to continue cardiolipin synthesis. Fourth, magnesium-dependent phosphatidate cytidylyltransferase catalyzes the conversion of PA into CDP-diacylglycerol. Fifth, CDP-diacylglycerol--glycerol-3-phosphate 3-phosphatidyltransferase synthesizes phosphatidylglycerophosphate (PGP). Sixth, phosphatidylglycerophosphatase and protein-tyrosine phosphatase dephosphorylates PGP to form phosphatidylglycerol (PG). Last, cardiolipin synthase catalyzes the synthesis of cardiolipin by transferring a phosphatidyl group from a second CDP-diacylglycerol to PG. It requires a divalent metal cation cofactor.

Proteins:
Glycerol-3-phosphate dehydrogenase [NAD(+)], cytoplasmic (Gpd1, P13707); Glycerol-3-phosphate dehydrogenase [NAD(+)], cytoplasmic (Gpd1, Q5DTS5); 1-Acyl-sn-glycerol-3-phosphate acyltransferase epsilon (Agpat5, Q9D1E8); 1-acyl-sn-glycerol-3-phosphate acyltransferase epsilon (Agpat5, Q8CGN6); Phosphatidate cytidylyltransferase 2 (Cds2, Q99L43); Phosphatidate cytidylyltransferase 2 (Cds2, Q6NSU1); CDP-diacylglycerol--glycerol-3-phosphate 3-phosphatidyltransferase, mitochondrial (Pgs1, Q8BHF7); CDP-diacylglycerol--glycerol-3-phosphate 3-phosphatidyltransferase, mitochondrial (Pgs1, Q8R4R7); Phosphatidylglycerophosphatase and protein-tyrosine phosphatase 1 (Ptpmt1, Q66GT5); Phosphatidylglycerophosphatase and protein-tyrosine phosphatase 1 (Ptpmt1, Q9D622); Glycerol-3-phosphate acyltransferase; Cardiolipin synthase

Genes in the diagram:
Gpam, Crls1

Metabolites:
Anteisotridecanoyl-CoA; Coenzyme A; Cytidine monophosphate; Cytidine triphosphate; Dihydroxyacetone phosphate; Glycerol 3-phosphate; Hydrogen Ion; LysoPA(a-13:0/0:0); NAD; NADH; Pentadecanoyl-CoA; PG(16:0/16:0); Phosphate; Pyrophosphate; Water

Reactions among these elements:
1. Dihydroxyacetone phosphate + NADH => Glycerol 3-phosphate + NAD; catalyst: Glycerol-3-phosphate dehydrogenase [NAD(+)], cytoplasmic (Gpd1)
2. Anteisotridecanoyl-CoA + Glycerol 3-phosphate => Coenzyme A + LysoPA(a-13:0/0:0); catalyst: Glycerol-3-phosphate acyltransferase

References:
PMID 3027100, PMID 3755721, PMID 3015943, PMID 1721057, PMID 16682971, PMID 16141072